Pathway: Methane metabolism - Dehalococcoides mccartyi GY50
KEGG pathway dmg00680
Organism: Dehalococcoides mccartyi GY50 (Prokaryotes > Bacteria > Chloroflexota > Dehalococcoides)
Derived from the reference map by orthology, which does not show that the pathway is active here.
Class: Metabolism > Energy metabolism

Methane is metabolized principally by methanotrophs and methanogens in the global carbon cycle. Methanotrophs consume methane as the only source of carbon, while methanogens produce methane as a metabolic byproduct. Methylotrophs, which are microorganisms that can obtain energy for growth by oxidizing one-carbon compounds, such as methanol and methane, are situated between methanotrophs and methanogens. Methanogens can obtain energy for growth by converting a limited number of substrates to methane under anaerobic conditions. Three types of methanogenic pathways are known: CO2 to methane, methanol to methane, and acetate to methane. Methanogens use 2-mercaptoethanesulfonate (CoM; coenzyme M) as the terminal methyl carrier in methanogenesis and have four enzymes for CoM biosynthesis. Coenzyme B-Coenzyme M heterodisulfide reductase (Hdr), requiring for the final reaction steps of methanogenic pathway, is divided into two types: cytoplasmic HdrABC in most methanogens and membrane-bound HdrED in Methanosarcina species. In methanotrophs and methyltrophs methane is oxidized to form formaldehyde, which is at the diverging point for further oxidation to CO2 for energy source and assimilation for biosynthesis. There are three pathways that convert formaldehyde to C2 or C3 compounds: serine pathway, ribulose monophosphate pathway, and xylulose monophosphate pathway. The first two pathways are found in prokaryotes and the third is found in yeast. As a special case of methylotrophs, various amines can be used as carbon sources in trimethylamine metabolism.

Reactions
Glycine => L-Serine. 5,10-Methylenetetrahydrofolate + Glycine + H2O <=> Tetrahydrofolate + L-Serine (R00945, EC 2.1.2.1). Catalysed by glycine hydroxymethyltransferase: glyA (GY50_0361).
2-Phospho-D-glycerate <=> Phosphoenolpyruvate. 2-Phospho-D-glycerate <=> Phosphoenolpyruvate + H2O (R00658, EC 4.2.1.11). Catalysed by enolase 1/2/3: eno (GY50_0521).
Oxaloacetate => (S)-Malate. (S)-Malate + NAD+ <=> Oxaloacetate + NADH + H+ (R00342, EC 1.1.1.37). Catalysed by malate dehydrogenase: mdh (GY50_0376).
Coenzyme M 7-mercaptoheptanoylthreonine-phosphate heterodisulfide => Coenzyme B + Coenzyme M. Coenzyme B + Coenzyme M + 2 Reduced ferredoxin + 2 H+ <=> Coenzyme M 7-mercaptoheptanoylthreonine-phosphate heterodisulfide + 2 Oxidized ferredoxin + 2 Hydrogen (R11943, EC 1.8.98.5). Catalysed by F420-non-reducing hydrogenase large subunit: mvhA (GY50_0541); F420-non-reducing hydrogenase small subunit: mvhG (GY50_0540).
Acetate <=> Acetyl-CoA. ATP + Acetate + CoA <=> AMP + Diphosphate + Acetyl-CoA (R00235, EC 6.2.1.1). Catalysed by acetyl-CoA synthetase: acs (GY50_1014).
Acetyl-CoA => 5-Methyl-5,6,7,8-tetrahydromethanopterin. Acetyl-CoA + 5,6,7,8-Tetrahydromethanopterin <=> CoA + 5-Methyl-5,6,7,8-tetrahydromethanopterin + CO (R09096). Catalysed by acetyl-CoA decarbonylase/synthase, CODH/ACS complex subunit delta: cdhD (GY50_0592); acetyl-CoA decarbonylase/synthase, CODH/ACS complex subunit gamma: cdhE (GY50_0590).
(2R)-3-Sulfolactate => 3-Sulfopyruvate. (2R)-3-Sulfolactate + NAD+ <=> 3-Sulfopyruvate + NADH + H+ (R07136, EC 1.1.1.37). Catalysed by malate dehydrogenase: mdh.
Glycerone phosphate <=> D-Fructose 1,6-bisphosphate. D-Fructose 1,6-bisphosphate <=> Glycerone phosphate + D-Glyceraldehyde 3-phosphate (R01068, EC 4.1.2.13). Catalysed by fructose 1,6-bisphosphate aldolase/phosphatase: GY50_1030.
D-Fructose 1,6-bisphosphate => D-Fructose 6-phosphate. D-Fructose 1,6-bisphosphate + H2O <=> D-Fructose 6-phosphate + Orthophosphate (R00762, EC 3.1.3.11). Catalysed by fructose 1,6-bisphosphate aldolase/phosphatase: GY50_1030.
D-Fructose 6-phosphate => D-Fructose 1,6-bisphosphate. ATP + D-Fructose 6-phosphate <=> ADP + D-Fructose 1,6-bisphosphate (R00756, EC 2.7.1.11). Catalysed by 6-phosphofructokinase 2: GY50_1185.
3-Phospho-D-glycerate => 3-Phosphonooxypyruvate. 3-Phospho-D-glycerate + NAD+ <=> 3-Phosphonooxypyruvate + NADH + H+ (R01513, EC 1.1.1.95). Catalysed by D-3-phosphoglycerate dehydrogenase / 2-oxoglutarate reductase: serA (GY50_0527).
CO2 <=> CO. CO + H2O + 2 Oxidized ferredoxin <=> CO2 + 2 Reduced ferredoxin + 2 H+ (R07157, EC 1.2.7.4). Catalysed by anaerobic carbon-monoxide dehydrogenase iron sulfur subunit: GY50_0966.
CO => Acetyl-CoA. Acetyl-CoA + Tetrahydrosarcinapterin <=> CoA + 5-Methyl-H4SPT + CO (R10219). Catalysed by acetyl-CoA decarbonylase/synthase, CODH/ACS complex subunit delta: cdhD; acetyl-CoA decarbonylase/synthase, CODH/ACS complex subunit gamma: cdhE.
L-Serine => 5,10-Methylenetetrahydromethanopterin. L-Serine + 5,6,7,8-Tetrahydromethanopterin <=> 5,10-Methylenetetrahydromethanopterin + Glycine + H2O (R09099, EC 2.1.2.1). Catalysed by glycine hydroxymethyltransferase: glyA.
2-Phospho-D-glycerate <=> 3-Phospho-D-glycerate (R01518, EC 5.4.2.12). Catalysed by 2,3-bisphosphoglycerate-independent phosphoglycerate mutase: GY50_1530, gpmM (GY50_0630).
CO2 => Formate. Formate + NADP+ <=> CO2 + NADPH + H+ (R00134, EC 1.17.1.10). Catalysed by formate dehydrogenase (NADP+) beta subunit: GY50_0154.
Formate => CO2. Formate + NAD+ <=> H+ + CO2 + NADH (R00519, EC 1.17.1.9). Catalysed by formate dehydrogenase major subunit: GY50_0200; formate dehydrogenase iron-sulfur subunit: GY50_0144.
Acetyl-CoA => Pyruvate. 2 Reduced ferredoxin + Acetyl-CoA + CO2 + 2 H+ <=> 2 Oxidized ferredoxin + Pyruvate + CoA (R01196, EC 1.2.7.1). Catalysed by pyruvate ferredoxin oxidoreductase alpha subunit: porA (GY50_0615); pyruvate ferredoxin oxidoreductase beta subunit: porB (GY50_0616); pyruvate ferredoxin oxidoreductase delta subunit: porD (GY50_0614); pyruvate ferredoxin oxidoreductase gamma subunit: porG (GY50_0613).
Pyruvate => Phosphoenolpyruvate. ATP + Pyruvate + H2O <=> AMP + Phosphoenolpyruvate + Orthophosphate (R00199, EC 2.7.9.2). Catalysed by pyruvate, water dikinase: ppsA (GY50_0479).
Coenzyme F420 => Reduced coenzyme F420. Coenzyme F420 + Hydrogen <=> Reduced coenzyme F420 (R03025, EC 1.12.98.1). Catalysed by coenzyme F420 hydrogenase subunit delta: hycl (GY50_0542).

Compounds on the reference map, across all species
CO2; Pyruvate; Acetyl-CoA; Acetate; Oxaloacetate; Glycine; Glyoxylate; Formate; L-Serine; Formaldehyde; Phosphoenolpyruvate; L-Tyrosine; D-Fructose 6-phosphate; Tetrahydrofolate; Glycerone phosphate; D-Glyceraldehyde 3-phosphate; Methanol; 5,10-Methylenetetrahydrofolate; (S)-Malate; Hydroxypyruvate; Glycerone; 3-Phospho-D-glycerate; D-Ribulose 5-phosphate; Methylamine; Acetyl phosphate; D-Xylulose 5-phosphate; CO; D-Glycerate; 2-Oxoadipate; D-Fructose 1,6-bisphosphate; Tyramine; Dimethylamine; Trimethylamine; Sulfoacetaldehyde; 2-Phospho-D-glycerate; Methanofuran; Coenzyme F420; Formylmethanofuran; O-Phospho-L-serine; S-Formylglutathione; N-Methyl-L-glutamate; Reduced coenzyme F420; Trimethylamine N-oxide; 5,6,7,8-Tetrahydromethanopterin; 5-Formyl-5,6,7,8-tetrahydromethanopterin; Methane; 3-Phosphonooxypyruvate; Coenzyme M; 2-(Methylthio)ethanesulfonate; 5,10-Methenyltetrahydromethanopterin; L-Malyl-CoA; 5,10-Methylenetetrahydromethanopterin; 5-Methyl-5,6,7,8-tetrahydromethanopterin; Coenzyme B; 5-Amino-6-(1-D-ribitylamino)uracil; Coenzyme M 7-mercaptoheptanoylthreonine-phosphate heterodisulfide; 3-Sulfopyruvate; D-arabino-Hex-3-ulose 6-phosphate; (2R)-O-Phospho-3-sulfolactate; (2R)-3-Sulfolactate; S-(Hydroxymethyl)glutathione; (R)-(Homo)2-citrate; 2-Oxopimelate; 2-Oxosuberate; 7-Oxoheptanoic acid; 7-Mercaptoheptanoic acid; 7-Mercaptoheptanoylthreonine; (-)-threo-Iso(homo)2-citrate; (R)-(Homo)3-citrate; (-)-threo-Iso(homo)3-citrate; 5-Methyl-H4SPT; Tetrahydrosarcinapterin; Coenzyme F420-3; Coenzyme F420-1; Coenzyme F420-0; 7,8-Didemethyl-8-hydroxy-5-deazariboflavin; (2S)-Lactyl-2-diphospho-5'-guanosine; (2S)-2-Phospholactate; cis-(Homo)2-aconitate; cis-(Homo)3-aconitate; gamma-Glutamyltyramine; (5-Formylfuran-3-yl)methyl phosphate; [5-(Aminomethyl)furan-3-yl]methyl phosphate; [5-(Aminomethyl)furan-3-yl]methyl diphosphate; (4-{4-[2-(gamma-L-Glutamylamino)ethyl]phenoxymethyl}furan-2-yl)methanamine; 5-Amino-5-(4-hydroxybenzyl)-6-(D-ribitylimino)-5,6-dihydrouracil; Dehydro coenzyme F420-0; Enolpyruvoyl-2-diphospho-5'-guanosine

Related pathways
Glycolysis / Gluconeogenesis; Pentose phosphate pathway; Glycine, serine and threonine metabolism; Lysine biosynthesis; Glyoxylate and dicarboxylate metabolism; Other carbon fixation pathways; Riboflavin metabolism; Folate biosynthesis; Nitrogen metabolism; Sulfur metabolism
